Reactions with no subsystem in Escherichia coli str. K-12 substr. W3110 (part 3 of 3)
Subsystem of Escherichia coli W3110 (ModelSEED/ProjectNotebooks), a genome-scale metabolic model of Escherichia coli str. K-12 substr. W3110. It holds 449 reactions and 251 genes.

286. Phospholipase A2 (phosphatidylethanolamine, n-C14:1) (periplasm) (rxn09153), EC 3.1.1.4
   phosphatidylethanolamine ditetradec-7-enoyl + H2O ⇌ 1-Acyl-sn-glycero-3-phosphoethanolamine tetradec-7-enoyl + H+ + tetradecenoate  (cytosol)
   Genes: peg_3315

287. Phospholipase A1 (phosphatidylglycerol, n-C14:1) (periplasm) (rxn09139), EC 3.1.1.32
   Phosphatidylglycerol ditetradec-7-enoyl + H2O ⇌ 2-Acyl-sn-glycero-3-phosphoglycerol tetradec-7-enoyl + H+ + tetradecenoate  (cytosol)
   Genes: peg_3315

288. Phospholipase A2 (phosphatidylglycerol, n-C14:1) (periplasm) (rxn09160), EC 3.1.1.4
   Phosphatidylglycerol ditetradec-7-enoyl + H2O ⇌ 1-Acyl-sn-glycero-3-phosphoglycerol tetradec-7-enoyl + H+ + tetradecenoate  (cytosol)
   Genes: peg_3315

289. 1-tetradec-7-enoyl-sn-glycerol 3-phosphate O-acyltransferase (n-C14:1) (rxn08085), EC 2.3.1.51
   1-tetradec-7-enoyl-sn-glycerol 3-phosphate + Tetradecenoyl-ACP → ACP + 1,2-ditetradec-7-enoyl-sn-glycerol 3-phosphate  (cytosol)
   Genes: peg_2904

290. CDP-diacylglycerol synthetase (n-C14:1) (rxn08308), EC 2.7.7.41
   1,2-ditetradec-7-enoyl-sn-glycerol 3-phosphate + CTP ⇌ CDP-1,2-ditetradec-7-enoylglycerol + PPi  (cytosol)
   Genes: peg_171 or peg_1370

291. Phosphatidylserine syntase (n-C14:1) (rxn09207), EC 2.7.8.8
   CDP-1,2-ditetradec-7-enoylglycerol + L-Serine → CMP + H+ + phosphatidylserine ditetradec-7-enoyl  (cytosol)
   Genes: peg_2507

292. Phosphatidylserine decarboxylase (n-C14:1) (rxn09199), EC 4.1.1.65
   2 H+ + phosphatidylserine ditetradec-7-enoyl ⇌ phosphatidylethanolamine ditetradec-7-enoyl + CO2  (cytosol)
   Genes: peg_3999

293. CDP-Diacylglycerol pyrophostatase (n-C14:1) (rxn08201), EC 3.6.1.26
   CDP-1,2-ditetradec-7-enoylglycerol + H2O → CMP + 1,2-ditetradec-7-enoyl-sn-glycerol 3-phosphate  (cytosol)
   Genes: peg_3227

294. diacylglycerol kinase (n-C14:1) (rxn08296), EC 2.7.1.107
   1,2-Diacyl-sn-glycerol ditetradec-7-enoyl + ATP ⇌ 1,2-ditetradec-7-enoyl-sn-glycerol 3-phosphate + ADP  (cytosol)
   Genes: peg_3879

295. Phosphatidylglycerol synthase (n-C14:1) (rxn09110), EC 2.7.8.5
   CDP-1,2-ditetradec-7-enoylglycerol + Glycerol-3-phosphate ⇌ CMP + Phosphatidylglycerophosphate ditetradec-7-enoyl  (cytosol)
   Genes: peg_1369 or peg_1863

296. phosphatidylglycerol phosphate phosphatase (n-C14:1) (rxn09103), EC 3.1.3.27
   H2O + Phosphatidylglycerophosphate ditetradec-7-enoyl → Phosphatidylglycerol ditetradec-7-enoyl + Phosphate + H+  (cytosol)
   Genes: peg_404

297. Phospholipase A1 (phosphatidate, n-C12:0) (periplasm) (rxn09123), EC 3.1.1.32
   1,2-didodecanoyl-sn-glycerol 3-phosphate + H2O ⇌ ddca + H+ + 2-dodecanoyl-sn-glycerol 3-phosphate  (cytosol)
   Genes: peg_3315

298. Phospholipase A1 (phosphatidylethanolamine, n-C12:0) (periplasm) (rxn09130), EC 3.1.1.32
   H2O + phosphatidylethanolamine didodecanoyl ⇌ 2-Acyl-sn-glycero-3-phosphoethanolamine dodecanoyl + ddca + H+  (cytosol)
   Genes: peg_3315

299. Phospholipase A2 (phosphatidate, n-C12:0) (periplasm) (rxn09144), EC 3.1.1.4
   1,2-didodecanoyl-sn-glycerol 3-phosphate + H2O ⇌ ddca + H+ + 1-dodecanoyl-sn-glycerol 3-phosphate  (cytosol)
   Genes: peg_3315

300. Phospholipase A2 (phosphatidylethanolamine, n-C12:0) (periplasm) (rxn09151), EC 3.1.1.4
   H2O + phosphatidylethanolamine didodecanoyl ⇌ ddca + 1-Acyl-sn-glycero-3-phosphoethanolamine dodecanoyl + H+  (cytosol)
   Genes: peg_3315

301. Phospholipase A1 (phosphatidylglycerol, n-C12:0) (periplasm) (rxn09137), EC 3.1.1.32
   Phosphatidylglycerol didodecanoyl + H2O ⇌ ddca + H+ + 2-Acyl-sn-glycero-3-phosphoglycerol dodecanoyl  (cytosol)
   Genes: peg_3315

302. Phospholipase A2 (phosphatidylglycerol, n-C12:0) (periplasm) (rxn09158), EC 3.1.1.4
   Phosphatidylglycerol didodecanoyl + H2O ⇌ ddca + 1-Acyl-sn-glycero-3-phosphoglycerol dodecanoyl + H+  (cytosol)
   Genes: peg_3315

303. 1-tetradecanoyl-sn-glycerol 3-phosphate O-acyltransferase (n-C12:0) (rxn08083), EC 2.3.1.51
   Dodecanoyl-ACP + 1-dodecanoyl-sn-glycerol 3-phosphate → ACP + 1,2-didodecanoyl-sn-glycerol 3-phosphate  (cytosol)
   Genes: peg_2904

304. CDP-diacylglycerol synthetase (n-C12:0) (rxn08306), EC 2.7.7.41
   1,2-didodecanoyl-sn-glycerol 3-phosphate + CTP ⇌ PPi + CDP-1,2-didodecanoylglycerol  (cytosol)
   Genes: peg_171 or peg_1370

305. Phosphatidylserine syntase (n-C12:0) (rxn09205), EC 2.7.8.8
   L-Serine + CDP-1,2-didodecanoylglycerol → CMP + H+ + phosphatidylserine didodecanoyl  (cytosol)
   Genes: peg_2507

306. Phosphatidylserine decarboxylase (n-C12:0) (rxn09197), EC 4.1.1.65
   2 H+ + phosphatidylserine didodecanoyl ⇌ CO2 + phosphatidylethanolamine didodecanoyl  (cytosol)
   Genes: peg_3999

307. Phosphatidylglycerol synthase (n-C12:0) (rxn09108), EC 2.7.8.5
   Glycerol-3-phosphate + CDP-1,2-didodecanoylglycerol ⇌ CMP + Phosphatidylglycerophosphate didodecanoyl  (cytosol)
   Genes: peg_1369 or peg_1863

308. phosphatidylglycerol phosphate phosphatase (n-C14:0) (rxn09101), EC 3.1.3.27
   H2O + Phosphatidylglycerophosphate didodecanoyl → Phosphate + Phosphatidylglycerol didodecanoyl + H+  (cytosol)
   Genes: peg_404

309. CDP-Diacylglycerol pyrophostatase (n-C12:0) (rxn08199), EC 3.6.1.26
   H2O + CDP-1,2-didodecanoylglycerol → 1,2-didodecanoyl-sn-glycerol 3-phosphate + CMP  (cytosol)
   Genes: peg_3227

310. diacylglycerol kinase (n-C12:0) (rxn08294), EC 2.7.1.107
   1,2-Diacyl-sn-glycerol didodecanoyl + ATP ⇌ 1,2-didodecanoyl-sn-glycerol 3-phosphate + ADP  (cytosol)
   Genes: peg_3879

311. Phosphatidylglycerol synthase (n-C14:0) (rxn09109), EC 2.7.8.5
   Glycerol-3-phosphate + CDP-1,2-ditetradecanoylglycerol ⇌ CMP + Phosphatidylglycerophosphate ditetradecanoyl  (cytosol)
   Genes: peg_1369 or peg_1863

312. phosphatidylglycerol phosphate phosphatase (n-C14:0) (rxn09102), EC 3.1.3.27
   Phosphatidylglycerophosphate ditetradecanoyl + H2O → Phosphate + Phosphatidylglycerol ditetradecanoyl + H+  (cytosol)
   Genes: peg_404

313. glycerol-3-phosphate dehydrogenase (menaquinone-8) (rxn08557), EC 1.1.99.5
   Glycerol-3-phosphate + Menaquinone 8 → Menaquinol 8 + Glycerone-phosphate  (cytosol)
   Genes: peg_2176 or peg_2175 or peg_2174 or peg_3701

314. Glycerone phosphate phosphohydrolase (alkaline optimum) (rxn00743), EC 3.1.3.1, 3.1.3.2
   H2O + Glycerone-phosphate → Phosphate + H+ + Glycerone  (cytosol)
   Genes: peg_370

315. fumarate reductase (rxn08527), EC 1.3.99.1
   Menaquinol 8 + Fumarate ⇌ Succinate + Menaquinone 8  (cytosol)
   Genes: peg_3993 or peg_695 or peg_696 or peg_3990 or peg_3991 or peg_3992 or peg_697 or peg_698

316. protoporphyrinogen oxidase (anaerobic) (rxn09180), EC 1.3.3.4
   ProtoporphyrinogenIX + 3 Fumarate ⇌ 3 Succinate + Protoporphyrin  (cytosol)
   Genes: peg_3288

317. fumarate reductase (rxn08528), EC 1.3.99.1
   Fumarate + 2-Demethylmenaquinol 8 ⇌ Succinate + 2-Demethylmenaquinone 8  (cytosol)
   Genes: peg_3993 or peg_695 or peg_696 or peg_3990 or peg_3991 or peg_3992 or peg_697 or peg_698

318. NADH dehydrogenase (demethylmenaquinone-8 & 0 protons) (rxn08976), EC 1.6.5.2, 1.6.5.3
   NADH + H+ + 2-Demethylmenaquinone 8 → NAD + 2-Demethylmenaquinol 8  (cytosol)
   Genes: peg_1071

319. Glycolate oxidase (rxn08657)
   Glycolate + 2-Demethylmenaquinone 8 → Glyoxalate + 2-Demethylmenaquinol 8  (cytosol)
   Genes: peg_2870 and peg_2869 and peg_2868

320. S-adenosylmethione:2-demethylmenaquinone methyltransferase (rxn10094)
   S-Adenosyl-L-methionine + 2-Demethylmenaquinone 8 → S-Adenosyl-homocysteine + H+ + Menaquinone 8  (cytosol)
   Genes: peg_3303

321. Methyltransferase (rxn11944), EC 2.1.1.-
   S-Adenosyl-homocysteine + 5-Methyltetrahydropteroyltri-L-glutamate + H+ ⇌ Tetrahydropteroyltri-L-glutamate + S-Adenosyl-L-methionine  (cytosol)
   Genes: peg_3307

322. Biotin synthase (rxn08180), EC 2.8.1.6
   S-Adenosyl-L-methionine + Dethiobiotin + S → H+ + 5'-Deoxyadenosine + BIOT + L-Methionine  (cytosol)
   Genes: peg_742

323. NADH dehydrogenase (menaquinone-8 & 0 protons) (rxn08971), EC 1.6.5.3
   NADH + H+ + Menaquinone 8 → NAD + Menaquinol 8  (cytosol)
   Genes: peg_1071

324. Malate dehydrogenase (menaquinone 8 as acceptor) (rxn08901), EC 1.1.99.16
   L-Malate + Menaquinone 8 → Menaquinol 8 + Oxaloacetate  (cytosol)
   Genes: peg_2142

325. L-Lactate dehydrogenase (menaquinone) (rxn08793), EC 1.1.2.3
   L-Lactate + Menaquinone 8 → Menaquinol 8 + Pyruvate  (cytosol)
   Genes: peg_3522

326. dihydroorotic acid (menaquinone-8) (rxn08336), EC 1.3.3.1
   Menaquinone 8 + S-Dihydroorotate → Orotate + Menaquinol 8  (cytosol)
   Genes: peg_911

327. Glycolate oxidase (rxn08656)
   Glycolate + Menaquinone 8 → Glyoxalate + Menaquinol 8  (cytosol)
   Genes: peg_2870 and peg_2869 and peg_2868

328. glycerol-3-phosphate acyltransferase (C18:0) (rxn08551), EC 2.3.1.15
   Glycerol-3-phosphate + Octadecanoyl-ACP → ACP + 1-octadecanoyl-sn-glycerol 3-phosphate  (cytosol)
   Genes: peg_1052 or peg_3878 or peg_2945

329. glycerol-3-phosphate acyltransferase (C16:1) (rxn08550), EC 2.3.1.15
   Glycerol-3-phosphate + Hexadecenoyl-ACP → ACP + 1-hexadec-9-enoyl-sn-glycerol 3-phosphate  (cytosol)
   Genes: peg_1052 or peg_3878 or peg_2945

330. glycerol-3-phosphate acyltransferase (C18:1) (rxn08552), EC 2.3.1.15
   Glycerol-3-phosphate + Octadecenoyl-ACP → ACP + 1-octadec-11-enoyl-sn-glycerol 3-phosphate  (cytosol)
   Genes: peg_1052 or peg_3878 or peg_2945

331. glycerol-3-phosphate acyltransferase (C12:0) (rxn08546), EC 2.3.1.15
   Glycerol-3-phosphate + Dodecanoyl-ACP → ACP + 1-dodecanoyl-sn-glycerol 3-phosphate  (cytosol)
   Genes: peg_1052 or peg_3878 or peg_2945

332. glycerol-3-phosphate acyltransferase (C14:1) (rxn08548), EC 2.3.1.15
   Tetradecenoyl-ACP + Glycerol-3-phosphate → ACP + 1-tetradec-7-enoyl-sn-glycerol 3-phosphate  (cytosol)
   Genes: peg_1052 or peg_3878 or peg_2945

333. glycerol-3-phosphate acyltransferase (C14:0) (rxn08547), EC 2.3.1.15
   Glycerol-3-phosphate + Myristoyl-ACP → ACP + 1-tetradecanoyl-sn-glycerol 3-phosphate  (cytosol)
   Genes: peg_1052 or peg_3878 or peg_2945

334. glycerol-3-phosphate acyltransferase (C16:0) (rxn08549), EC 2.3.1.15
   Palmitoyl-ACP + Glycerol-3-phosphate → ACP + 1-hexadecanoyl-sn-glycerol 3-phosphate  (cytosol)
   Genes: peg_1052 or peg_3878 or peg_2945

335. CDP-Diacylglycerol pyrophostatase (n-C14:0) (rxn08200), EC 3.6.1.26
   H2O + CDP-1,2-ditetradecanoylglycerol → CMP + 1,2-ditetradecanoyl-sn-glycerol 3-phosphate  (cytosol)
   Genes: peg_3227

336. diacylglycerol kinase (n-C14:0) (rxn08295), EC 2.7.1.107
   1,2-Diacyl-sn-glycerol ditetradecanoyl + ATP ⇌ 1,2-ditetradecanoyl-sn-glycerol 3-phosphate + ADP  (cytosol)
   Genes: peg_3879

337. anteisoheptadecanoyl-Diacylglycerol kinase (rxn10254), EC 2.7.1.107
   1,2-Dianteisoheptadecanoyl-sn-glycerol + ATP ⇌ 1,2-dianteisoheptadecanoyl-sn-glycerol 3-phosphate + ADP  (cytosol)
   Genes: peg_3879

338. 5-methyl-3-oxo-hexanoyl-ACP:NADP+ oxidoreductase (rxn05385), EC 1.1.1.0
   5-methyl-3-oxo-hexanoyl-ACP + NADPH + H+ ⇌ NADP + 5-methyl-3-hydroxy-hexanoyl-ACP  (cytosol)
   Genes: peg_1055

339. 5-methyl-3-hydroxy-hexanoyl-ACP hydro-lyase (rxn05386), EC 4.2.1.0
   5-methyl-3-hydroxy-hexanoyl-ACP ⇌ 5-methyl-trans-hex-2-enoyl-ACP + H2O  (cytosol)
   Genes: peg_176

340. 5-methyl-trans-hex-2-enoyl-ACP:NAD+ oxidoreductase (A-specific) (rxn05439), EC 1.3.1.0
   NADH + 5-methyl-trans-hex-2-enoyl-ACP + H+ → 5-methyl-hexanoyl-ACP + NAD  (cytosol)
   Genes: peg_1250

341. 5-methyl-hexanoyl-ACP:malonyl-[acyl-carrier-protein] C-acyltransferase (decarboxylating) (rxn05388), EC 2.3.1.0
   5-methyl-hexanoyl-ACP + H+ + Malonyl-acyl-carrierprotein- → ACP + CO2 + 7-methyl-3-oxo-octanoyl-ACP  (cytosol)
   Genes: peg_1053 and peg_1057

342. 7-methyl-3-oxo-octanoyl-ACP:NADP+ oxidoreductase (rxn05389), EC 1.1.1.0
   NADPH + H+ + 7-methyl-3-oxo-octanoyl-ACP ⇌ NADP + 7-methyl-3-hydroxy-octanoyl-ACP  (cytosol)
   Genes: peg_1055

343. 7-methyl-3-hydroxy-octanoyl-ACP hydro-lyase (rxn05390), EC 4.2.1.0
   7-methyl-3-hydroxy-octanoyl-ACP ⇌ 7-methyl-trans-oct-2-enoyl-ACP + H2O  (cytosol)
   Genes: peg_176

344. 7-methyl-trans-oct-2-enoyl-ACP:NAD+ oxidoreductase (A-specific) (rxn05440), EC 1.3.1.0
   NADH + 7-methyl-trans-oct-2-enoyl-ACP + H+ → 7-methyl-octanoyl-ACP + NAD  (cytosol)
   Genes: peg_1250

345. 7-methyl-octanoyl-ACP:malonyl-[acyl-carrier-protein] C-acyltransferase (decarboxylating) (rxn05392), EC 2.3.1.0
   7-methyl-octanoyl-ACP + H+ + Malonyl-acyl-carrierprotein- → ACP + 9-methyl-3-oxo-decanoyl-ACP + CO2  (cytosol)
   Genes: peg_1053 and peg_1057

346. 9-methyl-3-oxo-decanoyl-ACP:NADP+ oxidoreductase (rxn05393), EC 1.1.1.0
   9-methyl-3-oxo-decanoyl-ACP + NADPH + H+ ⇌ NADP + 9-methyl-3-hydroxy-decanoyl-ACP  (cytosol)
   Genes: peg_1055

347. 9-methyl-3-hydroxy-decanoyl-ACP hydro-lyase (rxn05394), EC 4.2.1.0
   9-methyl-3-hydroxy-decanoyl-ACP ⇌ 9-methyl-trans-dec-2-enoyl-ACP + H2O  (cytosol)
   Genes: peg_176

348. 9-methyl-trans-dec-2-enoyl-ACP:NAD+ oxidoreductase (A-specific) (rxn05441), EC 1.3.1.0
   NADH + 9-methyl-trans-dec-2-enoyl-ACP + H+ → 9-methyl-decanoyl-ACP + NAD  (cytosol)
   Genes: peg_1250

349. 9-methyl-decanoyl-ACP:malonyl-[acyl-carrier-protein] C-acyltransferase (decarboxylating) (rxn05396), EC 2.3.1.0
   9-methyl-decanoyl-ACP + H+ + Malonyl-acyl-carrierprotein- → ACP + CO2 + 11-methyl-3-oxo-dodecanoyl-ACP  (cytosol)
   Genes: peg_1053 and peg_1057

350. 11-methyl-3-oxo-dodecanoyl-ACP:NADP+ oxidoreductase (rxn05397), EC 1.1.1.0
   NADPH + H+ + 11-methyl-3-oxo-dodecanoyl-ACP ⇌ NADP + 11-methyl-3-hydroxy-dodecanoyl-ACP  (cytosol)
   Genes: peg_1055

351. 11-methyl-3-hydroxy-dodecanoyl-ACP hydro-lyase (rxn05398), EC 4.2.1.0
   11-methyl-3-hydroxy-dodecanoyl-ACP ⇌ H2O + 11-methyl-trans-dodec-2-enoyl-ACP  (cytosol)
   Genes: peg_176

352. 11-methyl-trans-dodec-2-enoyl-ACP:NAD+ oxidoreductase (A-specific) (rxn05442), EC 1.3.1.0
   NADH + H+ + 11-methyl-trans-dodec-2-enoyl-ACP → 11-methyl-dodecanoyl-ACP + NAD  (cytosol)
   Genes: peg_1250

353. 11-methyl-dodecanoyl-ACP:malonyl-[acyl-carrier-protein] C-acyltransferase (decarboxylating) (rxn05400), EC 2.3.1.0
   11-methyl-dodecanoyl-ACP + H+ + Malonyl-acyl-carrierprotein- → ACP + CO2 + 13-methyl-3-oxo-tetra-decanoyl-ACP  (cytosol)
   Genes: peg_1053 and peg_1057

354. 13-methyl-3-oxo-tetra-decanoyl-ACP:NADP+ oxidoreductase (rxn05401), EC 1.1.1.0
   NADPH + H+ + 13-methyl-3-oxo-tetra-decanoyl-ACP ⇌ NADP + 13-methyl-3-hydroxy-tetra-decanoyl-ACP  (cytosol)
   Genes: peg_1055

355. 13-methyl-3-hydroxy-tetra-decanoyl-ACP hydro-lyase (rxn05402), EC 4.2.1.0
   13-methyl-3-hydroxy-tetra-decanoyl-ACP ⇌ 13-methyl-trans-tetra-dec-2-enoyl-ACP + H2O  (cytosol)
   Genes: peg_176

356. 13-methyl-trans-tetra-dec-2-enoyl-ACP:NAD+ oxidoreductase (A-specific) (rxn05443), EC 1.3.1.0
   13-methyl-trans-tetra-dec-2-enoyl-ACP + NADH + H+ → NAD + 13-methyl-tetra-decanoyl-ACP  (cytosol)
   Genes: peg_1250

357. 13-methyl-tetra-decanoyl-ACP:malonyl-[acyl-carrier-protein] C-acyltransferase (decarboxylating) (rxn05404), EC 2.3.1.0
   13-methyl-tetra-decanoyl-ACP + H+ + Malonyl-acyl-carrierprotein- → ACP + CO2 + 15-methyl-3-oxo-hexa-decanoyl-ACP  (cytosol)
   Genes: peg_1053 and peg_1057

358. 15-methyl-3-oxo-hexa-decanoyl-ACP:NADP+ oxidoreductase (rxn05405), EC 1.1.1.0
   NADPH + 15-methyl-3-oxo-hexa-decanoyl-ACP + H+ ⇌ NADP + 15-methyl-3-hydroxy-hexa-decanoyl-ACP  (cytosol)
   Genes: peg_1055

359. 15-methyl-3-hydroxy-hexa-decanoyl-ACP hydro-lyase (rxn05406), EC 4.2.1.0
   15-methyl-3-hydroxy-hexa-decanoyl-ACP ⇌ H2O + 15-methyl-trans-hexa-dec-2-enoyl-ACP  (cytosol)
   Genes: peg_176

360. 15-methyl-trans-hexa-dec-2-enoyl-ACP:NAD+ oxidoreductase (A-specific) (rxn05444), EC 1.3.1.0
   NADH + H+ + 15-methyl-trans-hexa-dec-2-enoyl-ACP → NAD + 15-methyl-hexa-decanoyl-ACP  (cytosol)
   Genes: peg_1250

361. 4-methyl-3-oxo-hexanoyl-ACP:NADP+ oxidoreductase (rxn05360), EC 1.1.1.0
   NADPH + H+ + 4-methyl-3-oxo-hexanoyl-ACP ⇌ NADP + 4-methyl-3-hydroxy-hexanoyl-ACP  (cytosol)
   Genes: peg_1055

362. 4-methyl-3-hydroxy-hexanoyl-ACP hydro-lyase (rxn05361), EC 4.2.1.0
   4-methyl-3-hydroxy-hexanoyl-ACP ⇌ H2O + 4-methyl-trans-hex-2-enoyl-ACP  (cytosol)
   Genes: peg_176

363. 4-methyl-trans-hex-2-enoyl-ACP:NAD+ oxidoreductase (A-specific) (rxn05433), EC 1.3.1.0
   NADH + H+ + 4-methyl-trans-hex-2-enoyl-ACP → NAD + 4-methyl-hexanoyl-ACP  (cytosol)
   Genes: peg_1250

364. 4-methyl-hexanoyl-ACP:malonyl-[acyl-carrier-protein] C-acyltransferase (decarboxylating) (rxn05363), EC 2.3.1.0
   H+ + 4-methyl-hexanoyl-ACP + Malonyl-acyl-carrierprotein- → ACP + 6-methyl-3-oxo-octanoyl-ACP + CO2  (cytosol)
   Genes: peg_1053 and peg_1057

365. 6-methyl-3-oxo-octanoyl-ACP:NADP+ oxidoreductase (rxn05364), EC 1.1.1.0
   6-methyl-3-oxo-octanoyl-ACP + NADPH + H+ ⇌ 6-methyl-3-hydroxy-octanoyl-ACP + NADP  (cytosol)
   Genes: peg_1055

366. 6-methyl-3-hydroxy-octanoyl-ACP hydro-lyase (rxn05365), EC 4.2.1.0
   6-methyl-3-hydroxy-octanoyl-ACP ⇌ 6-methyl-trans-oct-2-enoyl-ACP + H2O  (cytosol)
   Genes: peg_176

367. 6-methyl-trans-oct-2-enoyl-ACP:NAD+ oxidoreductase (A-specific) (rxn05434), EC 1.3.1.0
   6-methyl-trans-oct-2-enoyl-ACP + NADH + H+ → NAD + 6-methyl-octanoyl-ACP  (cytosol)
   Genes: peg_1250

368. 6-methyl-octanoyl-ACP:malonyl-[acyl-carrier-protein] C-acyltransferase (decarboxylating) (rxn05367), EC 2.3.1.0
   H+ + Malonyl-acyl-carrierprotein- + 6-methyl-octanoyl-ACP → ACP + CO2 + 8-methyl-3-oxo-decanoyl-ACP  (cytosol)
   Genes: peg_1053 and peg_1057

369. 8-methyl-3-oxo-decanoyl-ACP:NADP+ oxidoreductase (rxn05368), EC 1.1.1.0
   NADPH + H+ + 8-methyl-3-oxo-decanoyl-ACP ⇌ 8-methyl-3-hydroxy-decanoyl-ACP + NADP  (cytosol)
   Genes: peg_1055

370. 8-methyl-3-hydroxy-decanoyl-ACP hydro-lyase (rxn05369), EC 4.2.1.0
   8-methyl-3-hydroxy-decanoyl-ACP ⇌ H2O + 8-methyl-trans-dec-2-enoyl-ACP  (cytosol)
   Genes: peg_176

371. 8-methyl-trans-dec-2-enoyl-ACP:NAD+ oxidoreductase (A-specific) (rxn05435), EC 1.3.1.0
   NADH + 8-methyl-trans-dec-2-enoyl-ACP + H+ → 8-methyl-decanoyl-ACP + NAD  (cytosol)
   Genes: peg_1250

372. 8-methyl-decanoyl-ACP:malonyl-[acyl-carrier-protein] C-acyltransferase (decarboxylating) (rxn05371), EC 2.3.1.0
   8-methyl-decanoyl-ACP + H+ + Malonyl-acyl-carrierprotein- → ACP + CO2 + 10-methyl-3-oxo-dodecanoyl-ACP  (cytosol)
   Genes: peg_1053 and peg_1057

373. 10-methyl-3-oxo-dodecanoyl-ACP:NADP+ oxidoreductase (rxn05372), EC 1.1.1.0
   NADPH + H+ + 10-methyl-3-oxo-dodecanoyl-ACP ⇌ NADP + 10-methyl-3-hydroxy-dodecanoyl-ACP  (cytosol)
   Genes: peg_1055

374. 10-methyl-3-hydroxy-dodecanoyl-ACP hydro-lyase (rxn05373), EC 4.2.1.0
   10-methyl-3-hydroxy-dodecanoyl-ACP ⇌ H2O + 10-methyl-trans-dodec-2-enoyl-ACP  (cytosol)
   Genes: peg_176

375. 10-methyl-trans-dodec-2-enoyl-ACP:NAD+ oxidoreductase (A-specific) (rxn05436), EC 1.3.1.0
   NADH + H+ + 10-methyl-trans-dodec-2-enoyl-ACP → 10-methyl-dodecanoyl-ACP + NAD  (cytosol)
   Genes: peg_1250

376. 10-methyl-dodecanoyl-ACP:malonyl-[acyl-carrier-protein] C-acyltransferase (decarboxylating) (rxn05375), EC 2.3.1.0
   10-methyl-dodecanoyl-ACP + H+ + Malonyl-acyl-carrierprotein- → ACP + CO2 + 12-methyl-3-oxo-tetra-decanoyl-ACP  (cytosol)
   Genes: peg_1053 and peg_1057

377. 12-methyl-3-oxo-tetra-decanoyl-ACP:NADP+ oxidoreductase (rxn05376), EC 1.1.1.0
   NADPH + H+ + 12-methyl-3-oxo-tetra-decanoyl-ACP ⇌ NADP + 12-methyl-3-hydroxy-tetra-decanoyl-ACP  (cytosol)
   Genes: peg_1055

378. 12-methyl-3-hydroxy-tetra-decanoyl-ACP hydro-lyase (rxn05377), EC 4.2.1.0
   12-methyl-3-hydroxy-tetra-decanoyl-ACP ⇌ H2O + 12-methyl-trans-tetra-dec-2-enoyl-ACP  (cytosol)
   Genes: peg_176

379. 12-methyl-trans-tetra-dec-2-enoyl-ACP:NAD+ oxidoreductase (A-specific) (rxn05437), EC 1.3.1.0
   NADH + H+ + 12-methyl-trans-tetra-dec-2-enoyl-ACP → NAD + 12-methyl-tetra-decanoyl-ACP  (cytosol)
   Genes: peg_1250

380. 12-methyl-tetra-decanoyl-ACP:malonyl-[acyl-carrier-protein] C-acyltransferase (decarboxylating) (rxn05379), EC 2.3.1.0
   H+ + Malonyl-acyl-carrierprotein- + 12-methyl-tetra-decanoyl-ACP → ACP + CO2 + 14-methyl-3-oxo-hexa-decanoyl-ACP  (cytosol)
   Genes: peg_1053 and peg_1057

381. 14-methyl-3-oxo-hexa-decanoyl-ACP:NADP+ oxidoreductase (rxn05380), EC 1.1.1.0
   NADPH + 14-methyl-3-oxo-hexa-decanoyl-ACP + H+ ⇌ NADP + 14-methyl-3-hydroxy-hexa-decanoyl-ACP  (cytosol)
   Genes: peg_1055

382. 14-methyl-3-hydroxy-hexa-decanoyl-ACP hydro-lyase (rxn05381), EC 4.2.1.0
   14-methyl-3-hydroxy-hexa-decanoyl-ACP ⇌ H2O + 14-methyl-trans-hexa-dec-2-enoyl-ACP  (cytosol)
   Genes: peg_176

383. 14-methyl-trans-hexa-dec-2-enoyl-ACP:NAD+ oxidoreductase (A-specific) (rxn05438), EC 1.3.1.0
   NADH + H+ + 14-methyl-trans-hexa-dec-2-enoyl-ACP → NAD + 14-methyl-hexa-decanoyl-ACP  (cytosol)
   Genes: peg_1250

384. 3-Hydroxyoctodecanoyl-ACP:NADP+ oxidoreductase (rxn05461), EC 1.1.1.0
   NADPH + 3-Oxooctodecanoyl-ACP + H+ ⇌ 3-Hydroxyoctodecanoyl-ACP + NADP  (cytosol)
   Genes: peg_1055

385. trans-Octodec-2-enoyl-ACP hydro-lyase (rxn05462), EC 4.2.1.0
   3-Hydroxyoctodecanoyl-ACP ⇌ H2O + trans-Octodec-2-enoyl-ACP  (cytosol)
   Genes: peg_176

386. trans-Octodec-2-enoyl-ACP:NAD+ oxidoreductase (A-specific) (rxn05464), EC 1.3.1.0
   NADH + H+ + trans-Octodec-2-enoyl-ACP → NAD + Octodecanoyl-ACP  (cytosol)
   Genes: peg_1250

387. rxn04133
   5-Hydroxyisourate + H2O → CO2 + (S)(+)-Allantoin_C4H6N4O3  (cytosol)
   Genes: none (spontaneous)

388. Allantoin amidohydrolase (rxn01748), EC 3.5.2.5
   (S)(+)-Allantoin_C4H6N4O3 + H2O ⇌ Allantoate + H+  (cytosol)
   Genes: peg_496

389. rxn04132
   5-Hydroxyisourate + H2O → CO2 + (R)-Allantoin  (cytosol)
   Genes: none (spontaneous)

390. MECDPDH (rxn05293)
   NADH + H+ + 2-C-methyl-D-erythritol2-4-cyclodiphosphate → 1-Hydroxy-2-methyl-2-butenyl 4-diphosphate + NAD + H2O  (cytosol)
   Genes: peg_2437

391. DNA synthesis (rxn05294)
   0.6692 dGTP + 0.6684 dCTP + 0.8807 TTP + 0.884 dATP ⇌ 3.1023 PPi + DNA  (cytosol)
   Genes: peg_3322 or peg_2341 or peg_2164 or peg_3896 or peg_3210 or peg_3430 or peg_625 or peg_455 or peg_1061 or peg_2905 or peg_2916 or peg_180 or peg_1236 or peg_2952 or peg_2418 or peg_3427 or peg_3428

392. mRNA synthesis (rxn05295)
   0.9496 GTP + 0.6331 UTP + 0.5853 CTP + 0.7706 ATP ⇌ 2.9386 PPi + mRNA  (cytosol)
   Genes: peg_3168 and peg_3521 and peg_3831 and peg_2489 and peg_3167 and peg_3050 and peg_2524 and peg_2942 and peg_2953 and peg_1095 and peg_3425

393. FACOAL140(ISO) (rxn05247), EC 6.2.1.3
   fa1 + H+ + ATP + CoA → AMP + PPi + fa1coa  (cytosol)
   Genes: peg_1760 or peg_1657

394. FACOAL150(anteiso) (rxn05248), EC 6.2.1.3
   fa4 + H+ + ATP + CoA → AMP + PPi + fa4coa  (cytosol)
   Genes: peg_1760 or peg_1657

395. FACOAL150(ISO) (rxn05249), EC 6.2.1.3
   fa3 + H+ + ATP + CoA → AMP + PPi + fa3coa  (cytosol)
   Genes: peg_1760 or peg_1657

396. FACOAL160(ISO) (rxn05250), EC 6.2.1.3
   fa6 + H+ + ATP + CoA → AMP + PPi + fa6coa  (cytosol)
   Genes: peg_1760 or peg_1657

397. FACOAL170(anteiso) (rxn05251), EC 6.2.1.3
   H+ + fa12 + ATP + CoA → AMP + fa12coa + PPi  (cytosol)
   Genes: peg_1760 or peg_1657

398. FACOAL170(ISO) (rxn05252), EC 6.2.1.3
   fa11 + H+ + ATP + CoA → AMP + PPi + fa11coa  (cytosol)
   Genes: peg_1760 or peg_1657

399. Sulfate adenyltransferase (rxn09240)
   Sulfate + H2O + GTP + ATP ⇌ APS + Phosphate + PPi + GDP  (cytosol)
   Genes: peg_2654 and peg_2655

400. APSPTi (rxn05256), EC 1.8.4.10
   APS + trdrd → AMP + Sulfite + trdox  (cytosol)
   Genes: peg_2665

401. FMN-dependent monooxygenase (taurine) (rxn05737), EC 1.14.14.5
   O2 + Taurine + flavin_mononucleotide reduced_C17H22N4O9P → Aminoacetaldehyde + Sulfite + H2O + FMN  (cytosol)
   Genes: peg_901

402. acyl-CoA dehydrogenase (hexadecanoyl-CoA) (rxn05732)
   NADH + (2E)-Hexadecenoyl-CoA + H+ → NAD + Palmitoyl-CoA  (cytosol)
   Genes: peg_212

403. hydrogen peroxide reductase (thioredoxin) (rxn09296), EC 1.11.1.-
   trdrd + H2O2 → 2 H2O + trdox  (cytosol)
   Genes: peg_3352

404. nitric oxide, NADPH2:oxygen oxidoreductase (rxn03991), EC 1.14.12.17
   2 O2 + NADPH + 2 NO ⇌ NADP + 2 Nitrate + H+  (cytosol)
   Genes: peg_2474

405. rxn00574
   Nitrate + 2 H+ → H2O + Nitrite  (cytosol)
   Genes: none (spontaneous)

406. nitric oxide, NAD(P)H2:oxygen oxidoreductase (rxn03990), EC 1.14.12.17
   2 O2 + NADH + 2 NO ⇌ NAD + 2 Nitrate + H+  (cytosol)
   Genes: peg_2474

407. (S)-2-methylbutanoyl-CoA:acceptor 2,3-oxidoreductase (rxn02270), EC 1.3.99.12
   2-Methylbutyryl-CoA + FAD ⇌ FADH2 + Tiglyl-CoA  (cytosol)
   Genes: GAP

408. (S)-2-methylbutanoyl-CoA:oxygen 2,3-oxidoreductase (rxn02268), EC 1.3.99.2
   O2 + 2 2-Methylbutyryl-CoA → 2 H2O + 2 Tiglyl-CoA  (cytosol)
   Genes: peg_212

409. succinate dehyrdogenase (rxn10126)
   Ubiquinone-8 + FADH2 → Ubiquinol-8 + FAD  (cytosol)
   Genes: peg_3993 or peg_695 or peg_696 or peg_3992 or peg_697 or peg_698

410. guanylate kinase (GMP:dATP) (rxn09562)
   GMP + dATP ⇌ GDP + dADP  (cytosol)
   Genes: peg_3480 or peg_3932

411. Dihydrolipoamide:NAD+ oxidoreductase (rxn01241), EC 1.8.1.4
   NAD + Dihydrolipoamide ⇌ NADH + H+ + Lipoamide  (cytosol)
   Genes: peg_113 or peg_294

412. PPTT (rxn03892), EC 2.5.1.-, 2.5.1.33
   pendp + Isopentenyldiphosphate → all-trans-Hexaprenyl diphosphate + PPi  (cytosol)
   Genes: peg_3066

413. trans-hexaprenyltranstransferase (rxn03891), EC 2.5.1.-, 2.5.1.30
   all-trans-Hexaprenyl diphosphate + Isopentenyldiphosphate → all-trans-Heptaprenyl diphosphate + PPi  (cytosol)
   Genes: peg_3066

414. rxn12008, EC 2.5.1.-
   all-trans-Heptaprenyl diphosphate + Isopentenyldiphosphate → Farnesylfarnesylgeraniol + PPi  (cytosol)
   Genes: peg_3066

415. Undecaprenyl-diphospho-N-acetylmuramoyl-(N-acetylglucosamine)- (rxn03406), EC 6.3.1.2
   NH3 + Undecaprenyl-diphospho-N-acetylmuramoyl-(N-acetylglucosamine)-L-alanyl-D-glutamyl-L-lysyl-D-alanyl-D-alanine + ATP → Phosphate + Undecaprenyl-diphospho-N-acetylmuramoyl-(N-acetylglucosamine)-L-alanyl-D-glutaminyl-L-lysyl-D-alanyl-D-alanine + H+ + ADP  (cytosol)
   Genes: peg_3274

416. Undecaprenyl-diphospho-N-acetylmuramoyl-(N-acetylglucosamine)- (rxn03409), EC 6.3.1.2
   NH3 + Undecaprenyl-diphospho-N-acetylmuramoyl--N-acetylglucosamine-L-ala-D-glu-meso-2-6-diaminopimeloyl-D-ala-D-ala + ATP → Phosphate + H+ + ADP + Undecaprenyl-diphospho-N-acetylmuramoyl-(N-acetylglucosamine)-L-alanyl-D-glutaminyl-meso-2,6-diaminopimeloyl-D-alanyl-D-alanine  (cytosol)
   Genes: peg_3274

417. LPS heptose kinase I (LPS core synthesis) (rxn08708)
   heptosyl-heptosyl-kdo2-lipidA + ATP ⇌ phospho-heptosyl-heptosyl-kdo2-lipidA + ADP  (cytosol)
   Genes: peg_3497

418. heptosyltransferase III (LPS core synthesis) (rxn08712)
   phospho-heptosyl-heptosyl-kdo2-lipidA + ADP-L-glycero-D-manno-heptose ⇌ heptosyl-phospho-heptosyl-heptosyl-kdo2-lipidA + ADP  (cytosol)
   Genes: peg_3495

419. LPS heptose kinase II (LPS core synthesis) (rxn08709)
   heptosyl-phospho-heptosyl-heptosyl-kdo2-lipidA + ATP ⇌ phospho-heptosyl-phospho-heptosyl-heptosyl-kdo2-lipidA + ADP  (cytosol)
   Genes: peg_3502

420. 3-deoxy-D-manno-octulosonic acid transferase III (LPS core biosynthesis) (rxn08954)
   phospho-heptosyl-phospho-heptosyl-heptosyl-kdo2-lipidA + CMP-KDO ⇌ CMP + kdo-phospho-heptosyl-phospho-heptosyl-heptosyl-kdo2-lipidA  (cytosol)
   Genes: peg_3503

421. rhamnosyltransferase I (LPS core biosynthesis) (rxn09225)
   dTDP-rhamnose + kdo-phospho-heptosyl-phospho-heptosyl-heptosyl-kdo2-lipidA ⇌ dTDP + inner core oligosaccharide lipid A  (cytosol)
   Genes: peg_3498

422. NAD kinase (dTTP) (rxn10060), EC 2.7.1.23
   NAD + TTP ⇌ NADP + dTDP  (cytosol)
   Genes: peg_2531

423. glucosyltransferase I (LPS core synthesis) (rxn08618)
   inner core oligosaccharide lipid A + UDP-glucose ⇌ glucosyl-inner core oligosaccharide lipid A + UDP  (cytosol)
   Genes: peg_3496

424. galactosyltransferase I (LPS core synthesis) (rxn08583)
   glucosyl-inner core oligosaccharide lipid A + UDP-glucose ⇌ UDP + galactosyl-glucosyl-inner core oligosaccharide lipid A  (cytosol)
   Genes: peg_3499

425. glucosyltransferase II (LPS core synthesis) (rxn08619)
   UDP-glucose + galactosyl-glucosyl-inner core oligosaccharide lipid A ⇌ UDP + glucosyl-galactosyl-glucosyl-inner core oligosaccharide lipid A  (cytosol)
   Genes: peg_3500

426. glucosyltransferase III (LPS core synthesis) (rxn08620)
   glucosyl-galactosyl-glucosyl-inner core oligosaccharide lipid A + UDP-glucose ⇌ UDP + glucosyl-glucosyl-galactosyl-glucosyl-inner core oligosaccharide lipid A  (cytosol)
   Genes: INITIAL

427. heptosyltransferase IV (LPS core synthesis) (rxn08713)
   ADP-L-glycero-D-manno-heptose + glucosyl-glucosyl-galactosyl-glucosyl-inner core oligosaccharide lipid A ⇌ core oligosaccharide lipid A + ADP  (cytosol)
   Genes: peg_3504

428. NADPH:protein-disulfide oxidoreductase (rxn06526), EC 1.8.1.8
   NADP + Protein dithiol ⇌ NADPH + Protein disulfide + H+  (cytosol)
   Genes: peg_3973

429. NCAIR synthetase and NCAIR mutase (rxn05229)
   AIR + H2CO3 + ATP → 5'-Phosphoribosyl-4-carboxy-5-aminoimidazole + Phosphate + H+ + ADP  (cytosol)
   Genes: peg_505 and peg_506

430. 2-Acetolactate methylmutase (rxn02187), EC 5.4.99.3
   ALCTT ⇌ 2-Oxo-3-hydroxyisovalerate  (cytosol)
   Genes: peg_3358

431. (R,R)-Tartrate carboxy-lyase (rxn01285), EC 4.1.1.73
   Tartrate + H+ → Glycerate + CO2  (cytosol)
   Genes: peg_1755

432. carbamate hydro-lyase (rxn05063), EC 4.2.1.104
   Cyanate + H2O → Carbamate  (cytosol)
   Genes: peg_328

433. acyl-CoA dehydrogenase (tetradecanoyl-CoA) (rxn10014)
   NADH + (2E)-Tetradecenoyl-CoA + H+ → Myristoyl-CoA + NAD  (cytosol)
   Genes: peg_212

434. acyl-CoA dehydrogenase (dodecanoyl-CoA) (rxn10013)
   NADH + (2E)-Dodecenoyl-CoA + H+ → NAD + Lauroyl-CoA  (cytosol)
   Genes: peg_212

435. acyl-CoA dehydrogenase (decanoyl-CoA) (rxn10012)
   NADH + (2E)-Decenoyl-CoA + H+ → NAD + Decanoyl-CoA  (cytosol)
   Genes: peg_212

436. acyl-CoA dehydrogenase (octanoyl-CoA) (rxn10011)
   NADH + H+ + (2E)-Octenoyl-CoA → NAD + Octanoyl-CoA  (cytosol)
   Genes: peg_212

437. aminopeptidase (rxn12638)
   H2O + gly-pro-L → L-Proline + Glycine + H+  (cytosol)
   Genes: peg_795 or peg_2445 or peg_4156 or peg_164 or peg_2321 or peg_4092 or peg_226 or peg_898

438. FMN-dependent monooxygenase (hexanesulfonate) (rxn10067)
   O2 + hexanesulfonate + flavin_mononucleotide reduced_C17H22N4O9P → Sulfite + H2O + FMN + hexanal  (cytosol)
   Genes: peg_901

439. Acetyl-CoA:maltose O-acetyltransferase (rxn01133), EC 2.3.1.79
   Acetyl-CoA + Maltose → Acetyl-maltose + CoA  (cytosol)
   Genes: peg_444

440. O-Succinylbenzoyl-CoA 1,4-dihydroxy-2-naphthoate-lyase (rxn02898), EC 4.1.3.36
   Succinylbenzoyl-CoA → 1-4-Dihydroxy-2-naphthoate + CoA  (cytosol)
   Genes: peg_2196

441. 3-Phospho-D-glyceroyl phosphate phosphohydrolase (rxn01103), EC 3.6.1.7
   H2O + 1,3-Bisphospho-D-glycerate → Phosphate + 2 H+ + 3-Phosphoglycerate  (cytosol)
   Genes: peg_934

442. adenylate kinase (Inorganic triphosphate) (rxn10052)
   AMP + H+ + Triphosphate ⇌ PPi + ADP  (cytosol)
   Genes: peg_459

443. 2-octaprenyl-6-methoxyphenol hydroxylase (rxn12224)
   O2 + 2-Octaprenyl-6-methoxyphenol → 2-Octaprenyl-6-methoxy-1,4-benzoquinone + H2O  (cytosol)
   Genes: peg_2801 and peg_2802

444. iron (III) dicitrate transport via ABC system (rxn05557)
   2 Citrate [extracellular space] + H2O [cytosol] + fe3 [extracellular space] + ATP [cytosol] → Phosphate [cytosol] + 2 Citrate [cytosol] + fe3 [cytosol] + H+ [cytosol] + ADP [cytosol]
   Genes: peg_4114 and peg_4116 and peg_4113

445. citrate hydro-lyase (rxn00973), EC 4.2.1.3
   Citrate ⇌ Isocitrate  (cytosol)
   Genes: peg_1238 or peg_115

446. cpd00155 phosphorylase (rxn05740)
   Phosphate + Glycogen + H+ ⇌ Glucose-1-phosphate + glycogen(n-1)  (cytosol)
   Genes: peg_3699

447. glycogen synthase (ADPGlc) (rxn08615), EC 2.4.1.21
   glycogen(n-1) + ADPglucose ⇌ Glycogen + ADP  (cytosol)
   Genes: peg_3698

448. Acetyl-CoA:carbon-dioxide ligase (ADP-forming) (rxn06673), EC 6.4.1.2
   Carboxybiotin-carboxyl-carrier protein + Acetyl-CoA ⇌ Malonyl-CoA + Holo-[carboxylase]  (cytosol)
   Genes: peg_2252 and peg_181

449. biotin-carboxyl-carrier-protein:carbon-dioxide ligase (ADP-forming) (rxn06672), EC 6.3.4.14
   H2CO3 + Holo-[carboxylase] + ATP ⇌ Carboxybiotin-carboxyl-carrier protein + Phosphate + H+ + ADP  (cytosol)
   Genes: peg_3131 and peg_3132 and peg_3177